F_prausnitzii_A2165 (cumbof/muODE): adenine and adenosine salvage I
Organism: an organism or community that the file does not name
15 reactions and 3 genes.

- Phosphate + Adenosine <-> Adenine + Ribose 1-phosphate in the cytosol. Adenosine:phosphate alpha-D-ribosyltransferase (EC 2.4.2.1), encoded by CP022479_1_2542.
- PRPP + Adenine -> PPi + H+ + AMP in the cytosol. AMP:diphosphate phospho-D-ribosyltransferase (EC 2.4.2.8), encoded by CP022479_1_2792.
- Phosphate + Deoxyadenosine <-> Adenine + deoxyribose-1-phosphate in the cytosol. Deoxyadenosine:orthophosphate ribosyltransferase (EC 2.4.2.1), encoded by CP022479_1_2542.
- Phosphate + Deoxyguanosine <-> Guanine + deoxyribose-1-phosphate in the cytosol. Deoxyguanosine:orthophosphate ribosyltransferase (EC 2.4.2.2, 2.4.2.4), encoded by CP022479_1_2542 or CP022479_1_2549.
- PRPP + Guanine -> PPi + H+ + GMP in the cytosol. GMP:diphosphate 5-phospho-alpha-D-ribosyltransferase (EC 2.4.2.22), encoded by CP022479_1_2792.
- Phosphate + Guanosine <-> Ribose 1-phosphate + Guanine in the cytosol. guanosine:phosphate alpha-D-ribosyltransferase (EC 2.4.2.1), encoded by CP022479_1_2542.
- Phosphate + Inosine <-> Ribose 1-phosphate + HYXN in the cytosol. inosine:phosphate alpha-D-ribosyltransferase (EC 2.4.2.1), encoded by CP022479_1_2542.
- Phosphate + Deoxyinosine <-> HYXN + deoxyribose-1-phosphate in the cytosol. Deoxyinosine:orthophosphate ribosyltransferase (EC 2.4.2.2, 2.4.2.4), encoded by CP022479_1_2542 or CP022479_1_2549.
- Phosphate + Deoxyuridine <-> Uracil + deoxyribose-1-phosphate in the cytosol. deoxyuridine:orthophosphate 2-deoxy-D-ribosyltransferase (EC 2.4.2.2, 2.4.2.4), encoded by CP022479_1_2542 or CP022479_1_2549.
- Phosphate + Nebularine <-> Ribose 1-phosphate + Purine in the cytosol. purine-nucleoside:phosphate ribosyltransferase (EC 2.4.2.1), encoded by CP022479_1_2542.
- Phosphate + N-Ribosylnicotinamide -> H+ + Ribose 1-phosphate + Nicotinamide in the cytosol. N-Ribosylnicotinamide:orthophosphate ribosyltransferase (EC 2.4.2.1), encoded by CP022479_1_2542.
- Phosphate + Nicotinate D-ribonucleoside -> H+ + Ribose 1-phosphate + Niacin in the cytosol. Nicotinate D-ribonucleoside:orthophosphate ribosyltransferase (EC 2.4.2.1), encoded by CP022479_1_2542.
- Phosphate + Xanthosine -> Ribose 1-phosphate + XAN in the cytosol. Xanthosine:orthophosphate ribosyltransferase (EC 2.4.2.1), encoded by CP022479_1_2542.
- PRPP + 5-Amino-4-imidazolecarboxyamide -> PPi + H+ + AICAR in the cytosol. 1-(5'-Phosphoribosyl)-5-amino-4-imidazolecarboxamide:pyrophosphate phosphoribosyltransferase (EC 2.4.2.7), no gene assigned.
- PPi + H+ + AICAR <-> PRPP + C04051 in the cytosol. adenine phosphoribosyltransferase (EC 2.4.2.7), no gene assigned.

Genes: CP022479_1_2792, CP022479_1_2542, CP022479_1_2549